Reactions with no subsystem in an organism or community that the file does not name
Subsystem of JX_bin_6_pep (JianfengLiu1/Biohydrogen_GEMs_iMeta), a genome-scale metabolic model of an organism or community that the file does not name. It holds 13 reactions and 4 genes.

1. CTP synthase (NH3)
   ATP + Ammonia + UTP => ADP + CTP + H+ + Phosphate  (cytosol)
   Genes: JX_bin_6_GM000742

2. Biomass reaction
   0.000223 10-Formyltetrahydrofolate + 0.513689 L-Alanine + 0.000223 S-Adenosyl-L-methionine + 0.295792 L-Arginine + 0.241055 L-Asparagine + 0.241055 L-Aspartate + 54.1248 ATP + 0.005205 Calcium + 0.005205 Chloride + 0.000576 CoA + 0.0001 Co2+ + 0.133508 CTP + 0.000709 Copper + 0.09158 L-Cysteine + 0.026166 DATP + 0.027017 DCTP + 0.027017 DGTP + 0.026166 DTTP + 0.000223 FAD + 0.006715 Fe2+ + 0.007808 Iron (Fe3+) + 0.26316 L-Glutamine + 0.26316 L-Glutamate + 0.612638 Glycine + 0.215096 GTP + 48.6015 H2O + 0.094738 L-Histidine + 0.290529 L-Isoleucine + 0.195193 Potassium + 0.450531 L-Leucine + 0.343161 L-Lysine + 0.153686 L-Methionine + 0.008675 Magnesium + 0.000223 5,10-Methylenetetrahydrofolate + 0.000691 Manganese + 0.0001 Menaquinol 8 + 0.001831 NAD+ + 0.000447 NADP+ + 0.185265 L-Phenylalanine + 0.221055 L-Proline + 0.000223 Pyridoxal 5'-phosphate + 0.000223 Riboflavin C17H20N4O6 + 0.215792 L-Serine + 0.004338 Sulfate + 0.000223 5,6,7,8-Tetrahydrofolate + 0.000223 Thiamine diphosphate + 0.253687 L-Threonine + 0.056843 L-Tryptophan + 0.137896 L-Tyrosine + 0.1 Undecaprenyl-diphospho-N-acetylmuramoyl-(N-acetylglucosamine)-L-ala-D-glu-meso-2,6-diaminopimeloyl-D-ala-D-ala + 0.144104 UTP + 0.423162 L-Valine + 0.000341 Zinc => 53.95 ADP + 53.95 H+ + 53.9457 Phosphate + 0.773903 Diphosphate  (cytosol)

3. 1 4 dihydroxy 2 naphthoate octaprenyltransferase
   1,4-Dihydroxy-2-naphthoate + NAD+ + All-trans-Octaprenyl diphosphate => 2-Demethylmenaquinone 8 + CO2 + NADH + Diphosphate  (cytosol)

4. Glutamate dehydrogenase (NADP)
   L-Glutamate + H2O + NADP+ <=> 2-Oxoglutarate + 2 H+ + NADPH + Ammonia  (cytosol)
   Genes: JX_bin_6_GM001208

5. Metb1 (rev)
   O Acetyl L homoserine + L-Cysteine <=> Acetate + L-Cystathionine + H+  (cytosol)

6. NADH oxidase, EC 1.6.3.1, 1.6.3.3
   H+ + NADH + O2 => Hydrogen peroxide + NAD+  (cytosol)
   Genes: JX_bin_6_GM001042

7. Tryptophan synthase
   C'-(3-Indolyl)-glycerol 3-phosphate => Glyceraldehyde 3-phosphate + Indole  (cytosol)
   Genes: JX_bin_6_GM001425

8. Tryptophan synthase
   Indole + L-Serine <=> H2O + L-Tryptophan  (cytosol)
   Genes: JX_bin_6_GM001425

9. 6-pyruvoyl tetrahydro pterin synthase(2ahhmp forming)
   2-Amino-4-hydroxy-6-(erythro-1,2,3-trihydroxypropyl)dihydropteridine triphosphate + H2O => 2 Amino 4 hydroxy 6 hydroxymethyl 7 8 dihydropteridine + Glycolaldehyde + Inorganic triphosphate  (cytosol)

10. PRBT
   H+ + Ammonia + 5-Phospho-alpha-D-ribose 1-diphosphate => Diphosphate + 5-Phospho-beta-D-ribosylamine  (cytosol)

11. Homoserine deaminase, EC 4.4.1.1
   L-Homoserine => 2-Oxobutanoate + Ammonium  (cytosol)

12. NADH
   NADH <=> NAD+  (cytosol)

13. NADPH
   NADPH <=> NADP+  (cytosol)

Genes: JX_bin_6_GM000742, JX_bin_6_GM001208, JX_bin_6_GM001042, JX_bin_6_GM001425